L-leucine degradation I in an organism or community that the file does not name
Subsystem of B_longum_NCC2705 (cumbof/muODE), a genome-scale metabolic model of an organism or community that the file does not name. It holds 4 reactions and 3 genes.

1. L-Leucine:2-oxoglutarate aminotransferase, EC 2.6.1.42
   2-Oxoglutarate + L-Leucine <=> L-Glutamate + 4MOP  (cytosol)
   Genes: NC_004307_2_539

2. L-Valine:2-oxoglutarate aminotransferase, EC 2.6.1.42
   2-Oxoglutarate + L-Valine <=> L-Glutamate + 3-Methyl-2-oxobutanoate  (cytosol)
   Genes: NC_004307_2_539

3. L-Isoleucine:2-oxoglutarate aminotransferase, EC 2.6.1.42
   2-Oxoglutarate + L-Isoleucine <=> L-Glutamate + 3MOP  (cytosol)
   Genes: NC_004307_2_539

4. 3-Methylcrotonoyl-CoA:carbon-dioxide ligase (ADP-forming), EC 6.4.1.4
   ATP + H2CO3 + Dimethylacryloyl-CoA => H+ + ADP + Phosphate + 3-Methylglutaconyl-CoA  (cytosol)
   Genes: NC_004307_2_1554 and NC_004307_2_1555